Lipoic acid metabolism in Faecalibacterium prausnitzii 3 (metagenomic species pangenome msp_0388)
Subsystem of Gut microbiome atlas model msp_0388, a genome-scale metabolic model of Faecalibacterium prausnitzii 3 (metagenomic species pangenome msp_0388). It holds 3 reactions.
The model file names no subsystems; reactions are grouped by the subsystem or pathway that their identifiers have in BiGG, VMH, KEGG or MetaCyc, so a group may be only a fragment of its pathway.

1. ATP:lipoate adenylyltransferase (rxn07584), EC 2.7.7.63
   ATP + H+ + Lipoate <=> PPi + Lipoyl-AMP  (cytosol)

2. rxn07585, EC 2.7.7.63
   Lipoyl-AMP + Apoprotein => AMP + H+ + Protein N6-(lipoyl)lysine  (cytosol)

3. protein N6-(octanoyl)lysine:sulfur sulfurtransferase (rxn14033), EC 2.8.1.8
   2 S-Adenosyl-L-methionine + 2 S + Protein N6-(octanoyl)lysine => 2 L-Methionine + 2 5'-Deoxyadenosine + Protein N6-(lipoyl)lysine  (cytosol)